KBase model GCF_000018785.1: Histidine metabolism
Organism: Acholeplasma laidlawii PG-8A
10 reactions and 2 genes.
The model file names no subsystems; reactions are grouped by the subsystem or pathway that their identifiers have in BiGG, VMH, KEGG or MetaCyc, so a group may be only a fragment of its pathway.

1. Imidazole acetaldehyde:NAD+ oxidoreductase, EC 1.2.1.3
   H2O + NAD + Imidazole acetaldehyde => NADH + 2 H+ + 4-Imidazoleacetate  (cytosol)
   Genes: ACL_RS06600 and ACL_RS06580

2. 1-(5-phospho-D-ribosyl)-ATP:diphosphate phospho-alpha-D-ribosyl-transferase, EC 2.4.2.17
   ATP + PRPP => PPi + H+ + Phosphoribosyl-ATP  (cytosol)

3. Phosphoribosyl-ATP pyrophosphohydrolase, EC 3.6.1.31
   H2O + Phosphoribosyl-ATP => PPi + 2 H+ + Phosphoribosyl-AMP  (cytosol)

4. 1-(5-phospho-D-ribosyl)-AMP 1,6-hydrolase, EC 3.5.4.19
   H2O + Phosphoribosyl-AMP => phosphoribosylformiminoaicar-phosphate  (cytosol)

5. N-(5'-Phospho-D-ribosylformimino)-5-amino-1- (5''-phospho-D-ribosyl)-4-imidazolecarboxamide ketol-isomerase, EC 5.3.1.16
   H+ + phosphoribosylformiminoaicar-phosphate => phosphoribulosylformimino-AICAR-phosphate  (cytosol)

6. Imidazole-glycerol-3-phosphate synthase, EC 2.4.2.-, 4.1.3.-, 4.3.2.10
   L-Glutamine + phosphoribulosylformimino-AICAR-phosphate => L-Glutamate + 2 H+ + D-erythro-imidazol-glycerol-phosphate + AICAR  (cytosol)

7. 5-Amino-2-oxopentanoate:2-oxoglutarate aminotransferase, EC 2.6.1.9
   L-Glutamate + imidazole acetol-phosphate => 2-Oxoglutarate + L-histidinol-phosphate  (cytosol)

8. L-Histidinol-phosphate phosphohydrolase, EC 3.1.3.15
   H2O + L-histidinol-phosphate => Phosphate + L-Histidinol  (cytosol)

9. L-Histidinol:NAD+ oxidoreductase, EC 1.1.1.23
   H2O + 2 NAD + L-Histidinol => 2 NADH + 3 H+ + L-Histidine  (cytosol)

10. D-erythro-1-(Imidazol-4-yl)glycerol 3-phosphate hydro-lyase, EC 4.2.1.19
   D-erythro-imidazol-glycerol-phosphate => H2O + imidazole acetol-phosphate  (cytosol)

Genes: ACL_RS06600, ACL_RS06580